IAI1 (PaulineGHG/aucomana): heterolactic fermentation
Organism: an organism or community that the file does not name
15 reactions and 42 genes.

1. putative enolase/dehydratase (2PGADEHYDRAT-RXN)
   2-phospho-D-glycerate <-> H2O + phosphoenolpyruvate  (cytosol)
   Genes: (ECIAI1_4169) or (ECIAI1_2887) or (ECIAI1_1631)

2. pyruvate kinase I (PEPDEPHOS-RXN)
   H+ + phosphoenolpyruvate + ADP -> pyruvate + ATP  (cytosol)
   Genes: (ECIAI1_1728) or (ECIAI1_1927)

3. fermentative D-lactate dehydrogenase, NAD-dependent (DLACTDEHYDROGNAD-RXN)
   NAD+ + (R)-lactate <-> NADH + H+ + pyruvate  (cytosol)
   Genes: (ECIAI1_1380) or (ECIAI1_2211)

4. alcohol dehydrogenase, 1-propanol preferring (ALCOHOL-DEHYDROG-RXN)
   ethanol + NAD+ <-> acetaldehyde + NADH + H+  (cytosol)
   Genes: (ECIAI1_2909) or (ECIAI1_0327) or (ECIAI1_3396) or (ECIAI1_1259) or (ECIAI1_1482) or (ECIAI1_2501) or (ECIAI1_3757) or (ECIAI1_0584) or (ECIAI1_0357)

5. putative aldehyde dehydrogenase, ethanolamine utilization protein (ACETALD-DEHYDROG-RXN)
   acetaldehyde + coenzyme A + NAD+ <-> acetyl-CoA + NADH + H+  (cytosol)
   Genes: (ECIAI1_0352) or (ECIAI1_1259) or (ECIAI1_2503)

6. phosphate acetyltransferase (PHOSACETYLTRANS-RXN)
   phosphate + acetyl-CoA <-> acetyl phosphate + coenzyme A  (cytosol)
   Genes: (ECIAI1_2506) or (ECIAI1_2372) or (ECIAI1_2591) or (ECIAI1_2511)

7. Fructokinase (FRUCTOKINASE-RXN)
   β-D-fructofuranose + ATP -> H+ + β-D-fructofuranose 6-phosphate + ADP  (cytosol)
   Genes: (ECIAI1_2427) or (ECIAI1_0394)

8. glucosephosphate isomerase (PGLUCISOM-RXN)
   D-glucopyranose 6-phosphate <-> β-D-fructofuranose 6-phosphate  (cytosol)
   Genes: ECIAI1_4250

9. glyceraldehyde-3-phosphate dehydrogenase C (GAPOXNPHOSPHN-RXN)
   D-glyceraldehyde 3-phosphate + phosphate + NAD+ <-> H+ + 3-phospho-D-glyceroyl phosphate + NADH  (cytosol)
   Genes: (ECIAI1_1843) or (ECIAI1_1411)

10. phosphoglycerate kinase (PHOSGLYPHOS-RXN)
   3-phospho-D-glycerate + ATP <-> 3-phospho-D-glyceroyl phosphate + ADP  (cytosol)
   Genes: ECIAI1_3046

11. glucokinase (GLUCOKIN-RXN)
   ATP + D-glucopyranose -> ADP + H+ + D-glucopyranose 6-phosphate  (cytosol)
   Genes: (ECIAI1_1156) or (ECIAI1_3364) or (ECIAI1_1219) or (ECIAI1_1644) or (ECIAI1_2454) or (ECIAI1_1218) or (ECIAI1_0653)

12. glucose-6-phosphate dehydrogenase (GLU6PDEHYDROG-RXN)
   D-glucopyranose 6-phosphate + NADP+ -> 6-phospho D-glucono-1,5-lactone + NADPH + H+  (cytosol)
   Genes: ECIAI1_1925

13. 6-phosphogluconolactonase (6PGLUCONOLACT-RXN)
   6-phospho D-glucono-1,5-lactone + H2O -> H+ + D-gluconate 6-phosphate  (cytosol)
   Genes: (ECIAI1_3898) or (ECIAI1_0735)

14. D-ribulose-5-phosphate 3-epimerase (RIBULP3EPIM-RXN)
   D-ribulose 5-phosphate <-> D-xylulose 5-phosphate  (cytosol)
   Genes: ECIAI1_3524

15. phosphoglyceromutase 1 (RXN-15513)
   2-phospho-D-glycerate <-> 3-phospho-D-glycerate  (cytosol)
   Genes: (ECIAI1_0723) or (ECIAI1_4620) or (ECIAI1_3785)